Biotin metabolism in an organism or community that the file does not name
Subsystem of Oliveira2022 - GSM Model of the Xylella fastidiosa’s_iMS508 (dfasasfa/Xyllela-ecModel-from-GECKO), a genome-scale metabolic model of an organism or community that the file does not name. It holds 16 reactions and 13 genes.

reaction | equation | compartment | EC | gene rule | PMID
S-Adenosyl-L-methionine+Malonyl-[acyl-carrierprotein]<=>S-Adenosyl-L-homocysteine+Malonyl-[acp]methylester | Malonyl-[acyl-carrier protein] + S-Adenosyl-L-methionine ⇌ S-Adenosyl-L-homocysteine + Malonyl-[acp] methyl ester | cytoplasm | 2.1.1.197 | B9J09_RS04390 | -
Malonyl-[acp]methylester+Malonyl-[acyl-carrierprotein]<=>3-Ketoglutaryl-[acp]methylester+CO2+Acyl-carrierprotein | Malonyl-[acyl-carrier protein] + Malonyl-[acp] methyl ester ⇌ 3-Ketoglutaryl-[acp] methyl ester + CO2 + Acyl-carrier protein | cytoplasm | 2.3.1.179, 2.3.1.41 | B9J09_RS02630 | -
Glutaryl-[acp]methylester+Malonyl-[acyl-carrierprotein]<=>3-Ketopimeloyl-[acp]methylester+CO2+Acyl-carrierprotein | Malonyl-[acyl-carrier protein] + Glutaryl-[acp] methyl ester ⇌ 3-Ketopimeloyl-[acp] methyl ester + CO2 + Acyl-carrier protein | cytoplasm | 2.3.1.179, 2.3.1.41 | B9J09_RS02630 | -
Pimeloyl-[acyl-carrierprotein]+L-Alanine<=>8-Amino-7-oxononanoate+Acyl-carrierprotein+CO2 | L-Alanine + Pimeloyl-[acyl-carrier protein] ⇌ CO2 + 8-Amino-7-oxononanoate + Acyl-carrier protein | cytoplasm | 2.3.1.47 | bioF | -
S-Adenosyl-L-methionine+8-Amino-7-oxononanoate+H+=>S-Adenosyl-4-methylthio-2-oxobutanoate+7,8-Diaminononanoate | S-Adenosyl-L-methionine + 8-Amino-7-oxononanoate + H+ → 7,8-Diaminononanoate + S-Adenosyl-4-methylthio-2-oxobutanoate | cytoplasm | 2.6.1.62 | B9J09_RS00835 | -
ATP+7,8-Diaminononanoate+CO2=>ADP+Orthophosphate+Dethiobiotin | 7,8-Diaminononanoate + CO2 + ATP → ADP + Dethiobiotin + Orthophosphate | cytoplasm | 6.3.3.3 | bioD | -
Dethiobiotin+L-Cysteine=>Biotin+L-Alanine+2H+ | L-Cysteine + Dethiobiotin → Biotin + L-Alanine + 2 H+ | cytoplasm | 2.8.1.6 | bioB | -
6-Carboxyhexanoyl-CoA+L-Alanine=>8-Amino-7-oxononanoate+CoA+CO2 | 6-Carboxyhexanoyl-CoA + L-Alanine → CoA + CO2 + 8-Amino-7-oxononanoate | cytoplasm | 2.3.1.47 | bioF | -
ATP+Biotin=>Diphosphate+Biotinyl-5'-AMP | Biotin + ATP → Diphosphate + Biotinyl-5\'-AMP | cytoplasm | 6.3.4.10, 6.3.4.11, 6.3.4.15, 6.2.1.11, 6.3.4.9 | B9J09_RS06200 | -
3-Ketopimeloyl-[acp]methylester+NADPH+H+<=>3-Hydroxypimeloyl-[acp]methylester+NADP+ | NADPH + 3-Ketopimeloyl-[acp] methyl ester + H+ ⇌ 3-Hydroxypimeloyl-[acp] methyl ester + NADP+ | cytoplasm | 1.1.1.100 | fabG or B9J09_RS02620 or B9J09_RS01450 | -
3-Hydroxypimeloyl-[acp]methylester<=>Enoylpimeloyl-[acp]methylester+H2O | 3-Hydroxypimeloyl-[acp] methyl ester ⇌ Enoylpimeloyl-[acp] methyl ester + H2O | cytoplasm | 4.2.1.59 | fabZ | -
Enoylpimeloyl-[acp]methylester+NADPH+H+<=>Pimeloyl-[acyl-carrierprotein]methylester+NADP+ | Enoylpimeloyl-[acp] methyl ester + NADPH + H+ ⇌ NADP+ + Pimeloyl-[acyl-carrier protein] methyl ester | cytoplasm | 1.3.1.10 | B9J09_RS06005 | -
Pimeloyl-[acyl-carrierprotein]methylester+H2O<=>Pimeloyl-[acyl-carrierprotein]+Methanol | H2O + Pimeloyl-[acyl-carrier protein] methyl ester ⇌ Methanol + Pimeloyl-[acyl-carrier protein] | cytoplasm | 3.1.1.85 | B9J09_RS07975 | -
3-Ketoglutaryl-[acp]methylester+NADPH+H+<=>3-Hydroxyglutaryl-[acp]methylester+NADP+ | NADPH + 3-Ketoglutaryl-[acp] methyl ester + H+ ⇌ NADP+ + 3-Hydroxyglutaryl-[acp] methyl ester | cytoplasm | 1.1.1.100 | fabG or B9J09_RS02620 or B9J09_RS01450 | -
3-Hydroxyglutaryl-[acp]methylester<=>Enoylglutaryl-[acp]methylester+H2O | 3-Hydroxyglutaryl-[acp] methyl ester ⇌ Enoylglutaryl-[acp] methyl ester + H2O | cytoplasm | 4.2.1.59 | fabZ | -
Enoylglutaryl-[acp]methylester+NADPH+H+<=>Glutaryl-[acp]methylester+NADP+ | NADPH + Enoylglutaryl-[acp] methyl ester + H+ ⇌ NADP+ + Glutaryl-[acp] methyl ester | cytoplasm | 1.3.1.10 | B9J09_RS06005 | -

Genes: B9J09_RS02630, fabG, B9J09_RS02620, B9J09_RS01450, bioB, B9J09_RS06200, B9J09_RS06005, bioF, B9J09_RS04390, bioD, B9J09_RS07975, B9J09_RS00835, fabZ